A KEGG organism pathway
Organism: Rhizobium etli CFN 42 (Prokaryotes > Bacteria > Alphaproteobacteria > Rhizobium)
The steps and any description are KEGG's general ones. This genome's genes are matched to them by orthology.

[Reaction sequence 1]
1. Acetyl-CoA + Oxaloacetate <=> Citrate. Citrate + CoA <=> Acetyl-CoA + H2O + Oxaloacetate (R00351, EC 2.3.3.1). Catalysed by citrate synthase: gltA (RHE_CH01926), cisZ (RHE_CH02182).
2. Citrate <=> cis-Aconitate. Citrate <=> cis-Aconitate + H2O (R01325, EC 4.2.1.3). Catalysed by aconitate hydratase: acnA (RHE_CH03944).
3. cis-Aconitate <=> Isocitrate. Isocitrate <=> cis-Aconitate + H2O (R01900, EC 4.2.1.3). Catalysed by aconitate hydratase: acnA.
4. Isocitrate => Glyoxylate. Isocitrate <=> Succinate + Glyoxylate (R00479, EC 4.1.3.1). Catalysed by isocitrate/methylisocitrate lyase: aceA (RHE_CH00712).
5. Acetyl-CoA + Glyoxylate <=> (S)-Malate. (S)-Malate + CoA <=> Acetyl-CoA + H2O + Glyoxylate (R00472, EC 2.3.3.9). Catalysed by malate synthase: glcB (RHE_CH00052).
6. (S)-Malate <=> Oxaloacetate. (S)-Malate + NAD+ <=> Oxaloacetate + NADH + H+ (R00342, EC 1.1.1.37). Catalysed by malate dehydrogenase: mdh (RHE_CH03891).

[Reaction sequence 2]
1. Propanoyl-CoA => (S)-Methylmalonyl-CoA. ATP + Propanoyl-CoA + HCO3- <=> ADP + Orthophosphate + (S)-Methylmalonyl-CoA (R01859, EC 6.4.1.3). Catalysed by propionyl-CoA carboxylase alpha subunit: pccA (RHE_CH02226); propionyl-CoA carboxylase beta subunit: pccB (RHE_CH02232).
2. (S)-Methylmalonyl-CoA => (R)-Methylmalonyl-CoA. (R)-Methylmalonyl-CoA <=> (S)-Methylmalonyl-CoA (R02765, EC 5.1.99.1). Catalysed by methylmalonyl-CoA/ethylmalonyl-CoA epimerase: RHE_CH01622.
3. (R)-Methylmalonyl-CoA <=> Succinyl-CoA (R00833, EC 5.4.99.2). Catalysed by methylmalonyl-CoA mutase: bhbA (RHE_PB00157).

[Further reactions]
- Acetyl-CoA => Acetoacetyl-CoA. 2 Acetyl-CoA <=> CoA + Acetoacetyl-CoA (R00238, EC 2.3.1.9). Catalysed by acetyl-CoA C-acetyltransferase: fadA (RHE_CH00558), phbAch (RHE_CH04018), RHE_PC00068, phbAf (RHE_PF00014).
- Acetoacetyl-CoA => (R)-3-Hydroxybutanoyl-CoA. (R)-3-Hydroxybutanoyl-CoA + NADP+ <=> Acetoacetyl-CoA + NADPH + H+ (R01977, EC 1.1.1.36). Catalysed by acetoacetyl-CoA reductase: phbB (RHE_CH04019).
- (2S)-Ethylmalonyl-CoA <=> (2R)-Ethylmalonyl-CoA (R09979, EC 5.1.99.1). Catalysed by methylmalonyl-CoA/ethylmalonyl-CoA epimerase: RHE_CH01622.
- 2-Phosphoglycolate => Glycolate. 2-Phosphoglycolate + H2O <=> Glycolate + Orthophosphate (R01334, EC 3.1.3.18). Catalysed by phosphoglycolate phosphatase: RHE_CH00845, gph1 (RHE_CH02235), gph2 (RHE_CH02381).
- Glycolate + Oxygen <=> Glyoxylate + Hydrogen peroxide (R00475, EC 1.1.3.15). Catalysed by glycolate dehydrogenase FAD-linked subunit: glcD (RHE_CH00808); glycolate dehydrogenase FAD-binding subunit: glcE (RHE_CH00809); glycolate dehydrogenase iron-sulfur subunit: glcF (RHE_CH00810).
- Glycine => L-Serine. 5,10-Methylenetetrahydrofolate + Glycine + H2O <=> Tetrahydrofolate + L-Serine (R00945, EC 2.1.2.1). Catalysed by glycine hydroxymethyltransferase: glyA (RHE_CH01508).
- Hydroxypyruvate => D-Glycerate. D-Glycerate + NAD+ <=> Hydroxypyruvate + NADH + H+ (R01388, EC 1.1.1.26, 1.1.1.81). Catalysed by glyoxylate reductase: RHE_CH00138; glyoxylate/hydroxypyruvate reductase: RHE_PF00336, RHE_CH00179.
- Hydroxypyruvate => D-Glycerate. D-Glycerate + NADP+ <=> Hydroxypyruvate + NADPH + H+ (R01392, EC 1.1.1.79, 1.1.1.81). Catalysed by glyoxylate/hydroxypyruvate reductase: RHE_PF00336, RHE_CH00179.
- Glycine => Ammonia. Glycine + Tetrahydrofolate + NAD+ <=> 5,10-Methylenetetrahydrofolate + Ammonia + CO2 + NADH + H+ (R01221, EC 1.4.1.27). Catalysed by glycine cleavage system P protein (glycine dehydrogenase): gcvP (RHE_CH02243); dihydrolipoyl dehydrogenase: lpdAch1 (RHE_CH01938), lpdAch2 (RHE_CH03882), lpdAc (RHE_PC00073); glycine cleavage system T protein (aminomethyltransferase): gcvT (RHE_CH02241), RHE_PE00406, RHE_PE00415; glycine cleavage system H protein: gcvH (RHE_CH02242).
- Formate <=> CO2. Formate + NAD+ <=> H+ + CO2 + NADH (R00519, EC 1.17.1.9). Catalysed by formate dehydrogenase major subunit: fdsA (RHE_CH03857); formate dehydrogenase iron-sulfur subunit: fdsB (RHE_CH03858); formate dehydrogenase subunit delta: fdsD (RHE_CH03855); formate dehydrogenase subunit gamma: fdsG (RHE_CH03859).
- Glycolate <=> Glyoxylate. Glycolate + NADP+ <=> Glyoxylate + NADPH + H+ (R00465, EC 1.1.1.79). Catalysed by glyoxylate/hydroxypyruvate reductase: RHE_PF00336, RHE_CH00179.
- Glycolate => Glyoxylate. Glycolate + Acceptor <=> Glyoxylate + Reduced acceptor (R00476, EC 1.1.99.14). Catalysed by glycolate dehydrogenase FAD-linked subunit: glcD; glycolate dehydrogenase FAD-binding subunit: glcE; glycolate dehydrogenase iron-sulfur subunit: glcF.
- Glycolate <=> Glyoxylate. Glycolate + NAD+ <=> Glyoxylate + NADH + H+ (R00717, EC 1.1.1.26). Catalysed by glyoxylate reductase: RHE_CH00138.
- L-Glutamate => L-Glutamine. ATP + L-Glutamate + Ammonia <=> ADP + Orthophosphate + L-Glutamine (R00253, EC 6.3.1.2). Catalysed by glutamine synthetase: glnII (RHE_CH03104), glnA3 (RHE_CH02886), glnA1 (RHE_CH00706), RHE_CH01315, glnA2 (RHE_CH02102), glnT (RHE_PE00418).
- Hydroxypyruvate <=> 2-Hydroxy-3-oxopropanoate (R01394, EC 5.3.1.22). Catalysed by hydroxypyruvate isomerase: RHE_CH02358, RHE_CH03366.
- D-Glycerate <=> 2-Hydroxy-3-oxopropanoate. D-Glycerate + NAD+ <=> 2-Hydroxy-3-oxopropanoate + NADH + H+ (R01745, EC 1.1.1.60). Catalysed by 2-hydroxy-3-oxopropionate reductase: RHE_PC00146, RHE_CH02433.
- D-Glycerate <=> 2-Hydroxy-3-oxopropanoate. D-Glycerate + NADP+ <=> 2-Hydroxy-3-oxopropanoate + NADPH + H+ (R01747, EC 1.1.1.60). Catalysed by 2-hydroxy-3-oxopropionate reductase: RHE_PC00146, RHE_CH02433.
- D-Glycerate => 2-Phospho-D-glycerate. D-Glycerate + ATP <=> 2-Phospho-D-glycerate + ADP (R08572, EC 2.7.1.165). Catalysed by glycerate 2-kinase: ttuD (RHE_CH01794).
- Acetate => Acetyl-CoA. ATP + Acetate + CoA <=> AMP + Diphosphate + Acetyl-CoA (R00235, EC 6.2.1.1). Catalysed by acetyl-CoA synthetase: RHE_CH03773, acsA2 (RHE_CH04112).
- 4-Hydroxy-2-oxoglutarate <=> Pyruvate + Glyoxylate (R00470, EC 4.1.3.42). Catalysed by 2-dehydro-3-deoxyphosphogluconate aldolase / (4S)-4-hydroxy-2-oxoglutarate aldolase: eda (RHE_CH03635).
- N-Formylderivatives => Formate. N-Formyl-L-glutamate + H2O <=> Formate + L-Glutamate (R00525, EC 3.5.1.68). Catalysed by N-formylglutamate deformylase: hutG (RHE_PE00071).
- N-Formylderivatives => Formate. 10-Formyltetrahydrofolate + H2O <=> Formate + Tetrahydrofolate (R00944, EC 3.5.1.10). Catalysed by formyltetrahydrofolate deformylase: purUch (RHE_CH00225), purUe (RHE_PE00417).
- meso-Tartaric acid <=> 2-Hydroxy-3-oxosuccinate. meso-Tartaric acid + NAD+ <=> 2-Hydroxy-3-oxosuccinate + NADH + H+ (R02545, EC 1.1.1.93). Catalysed by tartrate dehydrogenase/decarboxylase / D-malate dehydrogenase: RHE_PF00339.
- (R,R)-Tartaric acid <=> 2-Hydroxy-3-oxosuccinate. (R,R)-Tartaric acid + NAD+ <=> 2-Hydroxy-3-oxosuccinate + NADH + H+ (R06180, EC 1.1.1.93). Catalysed by tartrate dehydrogenase/decarboxylase / D-malate dehydrogenase: RHE_PF00339.

The pathway described above: Glyoxylate and dicarboxylate metabolism - Rhizobium etli CFN 42
KEGG pathway ret00630
Class: Metabolism > Carbohydrate metabolism

[Modules complete in this genome]
- Glyoxylate cycle (M00012)
- Propanoyl-CoA metabolism, propanoyl-CoA => succinyl-CoA (M00741)
- Glycine cleavage system (M00621)
